AGORA2 Bacillus cereus K 5975c: Ascorbate and aldarate metabolism
Organism: Bacillus cereus K 5975c
5 reactions and 8 genes.

1. galactarate dehydratase (GALCTD), EC 4.2.1.42
   D-Galactarate => 5-Dehydro-4-deoxy-D-glucarate + Water  (cytosol)
   Genes: IGY_RS25130 or IGY_RS15250 or IGY_RS21485 or WP_001024179.1

2. 5-Dehydro-4-deoxy-D-glucarate hydro-lyase (decarboxylating), irreversible (D4DGCDi)
   5-Dehydro-4-deoxy-D-glucarate + proton => 2,5-Dioxopentanoate + Carbon dioxide + Water  (cytosol)
   Genes: WP_000168648.1 or WP_000934343.1

3. L-gulono-1,4-lactone oxidase (EC 1.1.3.8) (GULLACO)
   L-ascorbate + proton <=> L-xylo-Hexulonolactone  (cytosol)
   Genes: IGY_RS24220

4. L-gulono-1,4-lactone oxidase (EC 1.1.3.8) (GULLACOX)
   L-gulono-1,4-lactone + O2 => Hydrogen peroxide + L-xylo-Hexulonolactone  (cytosol)
   Genes: IGY_RS24220

5. L-Gulono-1,4-lactone lactonohydrolase (LGCN14LACH)
   L-gulono-1,4-lactone + Water <=> L-gulonate + proton  (cytosol)
   Genes: WP_001254069.1

Genes: WP_000168648.1, WP_000934343.1, IGY_RS25130, IGY_RS15250, IGY_RS21485, WP_001024179.1, IGY_RS24220, WP_001254069.1